One subsystem of Saccharomyces (27410/group-assignment-2021-Group-69420-lycopene-production-in-S.cerevisiae), a genome-scale metabolic model of an organism or community that the file does not name: 61 reactions and 8 genes.
The model file names no subsystems; reactions are grouped by the subsystem or pathway that their identifiers have in BiGG, VMH, KEGG or MetaCyc, so a group may be only a fragment of its pathway.

- 1,2-Diacyl-sn-glycerol (didodecanoyl, n-C12:0) [periplasm] => 1,2-Diacyl-sn-glycerol (didodecanoyl, n-C12:0) [cytosol]. 1,2 diacylglycerol transport via flipping (periplasm to cytoplasm, n-C12:0), no gene assigned.
- 1,2-Diacyl-sn-glycerol (ditetradecanoyl, n-C14:0) [periplasm] => 1,2-Diacyl-sn-glycerol (ditetradecanoyl, n-C14:0) [cytosol]. 1,2 diacylglycerol transport via flipping (periplasm to cytoplasm, n-C14:0), no gene assigned.
- 1,2-Diacyl-sn-glycerol (ditetradec-7-enoyl, n-C14:1) [periplasm] => 1,2-Diacyl-sn-glycerol (ditetradec-7-enoyl, n-C14:1) [cytosol]. 1,2 diacylglycerol transport via flipping (periplasm to cytoplasm, n-C14:1), no gene assigned.
- 1,2-Diacyl-sn-glycerol (dihexadecanoyl, n-C16:0) [periplasm] => 1,2-Diacyl-sn-glycerol (dihexadecanoyl, n-C16:0) [cytosol]. 1,2 diacylglycerol transport via flipping (periplasm to cytoplasm, n-C16:0), no gene assigned.
- 1,2-Diacyl-sn-glycerol (dihexadec-9-enoyl, n-C16:1) [periplasm] => 1,2-Diacyl-sn-glycerol (dihexadec-9-enoyl, n-C16:1) [cytosol]. 1,2 diacylglycerol transport via flipping (periplasm to cytoplasm, n-C16:1), no gene assigned.
- 1,2-Diacyl-sn-glycerol (dioctadecanoyl, n-C18:0) [periplasm] => 1,2-Diacyl-sn-glycerol (dioctadecanoyl, n-C18:0) [cytosol]. 1,2 diacylglycerol transport via flipping (periplasm to cytoplasm, n-C18:0), no gene assigned.
- 1,2-Diacyl-sn-glycerol (dioctadec-11-enoyl, n-C18:1) [periplasm] => 1,2-Diacyl-sn-glycerol (dioctadec-11-enoyl, n-C18:1) [cytosol]. 1,2 diacylglycerol transport via flipping (periplasm to cytoplasm, n-C18:1), no gene assigned.
- 2-Acyl-sn-glycero-3-phosphoethanolamine (n-C12:0) [periplasm] => 2-Acyl-sn-glycero-3-phosphoethanolamine (n-C12:0) [cytosol]. 2-Acyl-sn-glycero-3-phosphoethanolamine (n-C12:0) transporter via facilitated diffusion (periplasm), no gene assigned.
- 2-Acyl-sn-glycero-3-phosphoethanolamine (n-C14:0) [periplasm] => 2-Acyl-sn-glycero-3-phosphoethanolamine (n-C14:0) [cytosol]. 2-Acyl-sn-glycero-3-phosphoethanolamine (n-C14:0) transporter via facilitated diffusion (periplasm), no gene assigned.
- 2-Acyl-sn-glycero-3-phosphoethanolamine (n-C16:0) [periplasm] => 2-Acyl-sn-glycero-3-phosphoethanolamine (n-C16:0) [cytosol]. 2-Acyl-sn-glycero-3-phosphoethanolamine (n-C16:0) transporter via facilitated diffusion (periplasm), no gene assigned.
- 2-Acyl-sn-glycero-3-phosphoethanolamine (n-C16:1) [periplasm] => 2-Acyl-sn-glycero-3-phosphoethanolamine (n-C16:1) [cytosol]. 2-Acyl-sn-glycero-3-phosphoethanolamine (n-C16:1) transporter via facilitated diffusion (periplasm), no gene assigned.
- 2-Acyl-sn-glycero-3-phosphoethanolamine (n-C18:0) [periplasm] => 2-Acyl-sn-glycero-3-phosphoethanolamine (n-C18:0) [cytosol]. 2-Acyl-sn-glycero-3-phosphoethanolamine (n-C18:0) transporter via facilitated diffusion (periplasm), no gene assigned.
- 2-Acyl-sn-glycero-3-phosphoethanolamine (n-C18:1) [periplasm] => 2-Acyl-sn-glycero-3-phosphoethanolamine (n-C18:1) [cytosol]. 2-Acyl-sn-glycero-3-phosphoethanolamine (n-C18:1) transporter via facilitated diffusion (periplasm), no gene assigned.
- 2-Acyl-sn-glycero-3-phosphoglycerol (n-C12:0) [periplasm] => 2-Acyl-sn-glycero-3-phosphoglycerol (n-C12:0) [cytosol]. 2-Acyl-sn-glycero-3-phosphoglycerol (n-C12:0) transporter via facilitated diffusion (periplasm), no gene assigned.
- 2-Acyl-sn-glycero-3-phosphoglycerol (n-C14:0) [periplasm] => 2-Acyl-sn-glycero-3-phosphoglycerol (n-C14:0) [cytosol]. 2-Acyl-sn-glycero-3-phosphoglycerol (n-C14:0) transporter via facilitated diffusion (periplasm), no gene assigned.
- 2-Acyl-sn-glycero-3-phosphoglycerol (n-C14:1) [periplasm] => 2-Acyl-sn-glycero-3-phosphoglycerol (n-C14:1) [cytosol]. 2-Acyl-sn-glycero-3-phosphoglycerol (n-C14:1) transporter via facilitated diffusion (periplasm), no gene assigned.
- 2-Acyl-sn-glycero-3-phosphoglycerol (n-C16:0) [periplasm] => 2-Acyl-sn-glycero-3-phosphoglycerol (n-C16:0) [cytosol]. 2-Acyl-sn-glycero-3-phosphoglycerol (n-C16:0) transporter via facilitated diffusion (periplasm), no gene assigned.
- 2-Acyl-sn-glycero-3-phosphoglycerol (n-C16:1) [periplasm] => 2-Acyl-sn-glycero-3-phosphoglycerol (n-C16:1) [cytosol]. 2-Acyl-sn-glycero-3-phosphoglycerol (n-C16:1) transporter via facilitated diffusion (periplasm), no gene assigned.
- 2-Acyl-sn-glycero-3-phosphoglycerol (n-C18:0) [periplasm] => 2-Acyl-sn-glycero-3-phosphoglycerol (n-C18:0) [cytosol]. 2-Acyl-sn-glycero-3-phosphoglycerol (n-C18:0) transporter via facilitated diffusion (periplasm), no gene assigned.
- 2-Acyl-sn-glycero-3-phosphoglycerol (n-C18:1) [periplasm] => 2-Acyl-sn-glycero-3-phosphoglycerol (n-C18:1) [cytosol]. 2-Acyl-sn-glycero-3-phosphoglycerol (n-C18:1) transporter via facilitated diffusion (periplasm), no gene assigned.
- H+ [periplasm] + 2-Dehydro-D-gluconate [periplasm] => H+ [cytosol] + 2-Dehydro-D-gluconate [cytosol]. 2DHGLCNkt tpp, no gene assigned.
- 2-Oxobutanoate [cytosol] + H+ [cytosol] => H+ [periplasm] + 2-Oxobutanoate [periplasm]. 2-oxobutanoate transport out via proton symport (periplasm), no gene assigned.
- H+ [periplasm] + 4-Hydroxyphenylacetate [periplasm] => H+ [cytosol] + 4-Hydroxyphenylacetate [cytosol]. 4 hydroxyphenylacetate transport in via proton symport periplasm, encoded by NP_012100.1.
- ATP [cytosol] + H2O [cytosol] + Cu2+ [periplasm] => ADP [cytosol] + Cu2+ [cytosol] + H+ [cytosol] + Phosphate [cytosol]. Copper transport via ABC system (periplasm) (EC 3.6.3.4), encoded by NP_009854.2.
- ATP [cytosol] + L-Cysteine [cytosol] + H2O [cytosol] => ADP [cytosol] + H+ [cytosol] + Phosphate [cytosol] + L-Cysteine [periplasm]. L-cysteine export via ABC system (cytoplasm to periplasm) (EC 3.6.3.21), encoded by NP_116625.1.
- ATP [cytosol] + H2O [cytosol] + D Arabinose [periplasm] => ADP [cytosol] + H+ [cytosol] + Phosphate [cytosol] + D Arabinose [cytosol]. D-arabinose transport via ABC system (periplasm), no gene assigned.
- Formaldehyde [periplasm] <=> Formaldehyde [cytosol]. Formaldehyde transport via diffusion (periplasm), spontaneous (no gene).
- D-Fructuronate [periplasm] + H+ [periplasm] <=> D-Fructuronate [cytosol] + H+ [cytosol]. D-fructuronate transport via proton symport, reversible (periplasm), no gene assigned.
- ATP [cytosol] + H2O [cytosol] + Sn-Glycero-3-phosphocholine [periplasm] => ADP [cytosol] + Sn-Glycero-3-phosphocholine [cytosol] + H+ [cytosol] + Phosphate [cytosol]. Sn-glycerol-3-phosphocholine transport via ABC system (periplasm), encoded by NP_010376.3.
- ATP [cytosol] + H2O [cytosol] + Glycerophosphoglycerol [periplasm] => ADP [cytosol] + Glycerophosphoglycerol [cytosol] + H+ [cytosol] + Phosphate [cytosol]. Sn-glycerol-3-phosphoglycerol transport via ABC system (periplasm), encoded by NP_010376.3.
- ATP [cytosol] + H2O [cytosol] + D-Glucose [periplasm] => ADP [cytosol] + D-Glucose [cytosol] + H+ [cytosol] + Phosphate [cytosol]. D-glucose transport via ABC system (periplasm) (EC 3.6.3.17), encoded by NP_010376.3.
- ATP [cytosol] + H2O [cytosol] + Glycerol 3-phosphate [periplasm] => ADP [cytosol] + Glycerol 3-phosphate [cytosol] + H+ [cytosol] + Phosphate [cytosol]. Sn-Glycerol 3-phosphate transport via ABC system (periplasm) (EC 3.6.3.20), encoded by NP_010376.3.
- Glycerol [cytosol] <=> Glycerol [periplasm]. Glycerol transport via channel (periplasm), encoded by NP_116601.1 (can also be spontaneous).
- ATP [cytosol] + Reduced glutathione [cytosol] + H2O [cytosol] => ADP [cytosol] + H+ [cytosol] + Phosphate [cytosol] + Reduced glutathione [periplasm]. Glutathione export via ABC system (cytoplasm to periplasm), encoded by NP_116625.1.
- H2O [periplasm] <=> H2O [cytosol]. H2O transport via diffusion (periplasm), spontaneous (no gene).
- ATP [cytosol] + H2O [cytosol] + L-Lysine [periplasm] => ADP [cytosol] + H+ [cytosol] + L-Lysine [cytosol] + Phosphate [cytosol]. L-lysine transport via ABC system (periplasm) (EC 3.6.3.21), encoded by NP_014384.3.
- ATP [cytosol] + H2O [cytosol] + Maltohexaose [periplasm] => ADP [cytosol] + H+ [cytosol] + Maltohexaose [cytosol] + Phosphate [cytosol]. Maltohexaose transport via ABC system (periplasm), encoded by NP_010376.3.
- ATP [cytosol] + H2O [cytosol] + Methanesulfonate [periplasm] => ADP [cytosol] + H+ [cytosol] + Methanesulfonate [cytosol] + Phosphate [cytosol]. Methanesulfonate transport via ABC system (periplasm), encoded by NP_015098.1.
- ATP [cytosol] + H2O [cytosol] + 1,2-didodecanoyl-sn-glycerol 3-phosphate [cytosol] => ADP [cytosol] + H+ [cytosol] + Phosphate [cytosol] + 1,2-didodecanoyl-sn-glycerol 3-phosphate [periplasm]. Phosphatidate transport via ABC system (n-C12:0, periplasm), encoded by NP_015053.2.
- ATP [cytosol] + H2O [cytosol] + 1,2-ditetradecanoyl-sn-glycerol 3-phosphate [cytosol] => ADP [cytosol] + H+ [cytosol] + Phosphate [cytosol] + 1,2-ditetradecanoyl-sn-glycerol 3-phosphate [periplasm]. Phosphatidate transport via ABC system (n-C14:0, periplasm), encoded by NP_015053.2.
- ATP [cytosol] + H2O [cytosol] + 1,2-ditetradec-7-enoyl-sn-glycerol 3-phosphate [cytosol] => ADP [cytosol] + H+ [cytosol] + Phosphate [cytosol] + 1,2-ditetradec-7-enoyl-sn-glycerol 3-phosphate [periplasm]. Phosphatidate transport via ABC system (n-C14:1, periplasm), encoded by NP_015053.2.
- ATP [cytosol] + H2O [cytosol] + 1,2-dihexadecanoyl-sn-glycerol 3-phosphate [cytosol] => ADP [cytosol] + H+ [cytosol] + Phosphate [cytosol] + 1,2-dihexadecanoyl-sn-glycerol 3-phosphate [periplasm]. Phosphatidate transport via ABC system (n-C16:0, periplasm), encoded by NP_015053.2.
- ATP [cytosol] + H2O [cytosol] + 1,2-dihexadec-9-enoyl-sn-glycerol 3-phosphate [cytosol] => ADP [cytosol] + H+ [cytosol] + Phosphate [cytosol] + 1,2-dihexadec-9-enoyl-sn-glycerol 3-phosphate [periplasm]. Phosphatidate transport via ABC system (n-C16:1, periplasm), encoded by NP_015053.2.
- ATP [cytosol] + H2O [cytosol] + 1,2-dioctadecanoyl-sn-glycerol 3-phosphate [cytosol] => ADP [cytosol] + H+ [cytosol] + Phosphate [cytosol] + 1,2-dioctadecanoyl-sn-glycerol 3-phosphate [periplasm]. Phosphatidate transport via ABC system (n-C18:0, periplasm), encoded by NP_015053.2.
- ATP [cytosol] + H2O [cytosol] + 1,2-dioctadec-11-enoyl-sn-glycerol 3-phosphate [cytosol] => ADP [cytosol] + H+ [cytosol] + Phosphate [cytosol] + 1,2-dioctadec-11-enoyl-sn-glycerol 3-phosphate [periplasm]. Phosphatidate transport via ABC system (n-C18:1, periplasm), encoded by NP_015053.2.
- ATP [cytosol] + H2O [cytosol] + Phosphatidylethanolamine (didodecanoyl, n-C12:0) [cytosol] => ADP [cytosol] + H+ [cytosol] + Phosphate [cytosol] + Phosphatidylethanolamine (didodecanoyl, n-C12:0) [periplasm]. Phosphatidylethanolamine transport via ABC system (n-C12:0, periplasm), encoded by NP_015053.2.
- ATP [cytosol] + H2O [cytosol] + Phosphatidylethanolamine (ditetradecanoyl, n-C14:0) [cytosol] => ADP [cytosol] + H+ [cytosol] + Phosphate [cytosol] + Phosphatidylethanolamine (ditetradecanoyl, n-C14:0) [periplasm]. Phosphatidylethanolamine transport via ABC system (n-C14:0, periplasm), encoded by NP_015053.2.
- ATP [cytosol] + H2O [cytosol] + Phosphatidylethanolamine (dihexadecanoyl, n-C16:0) [cytosol] => ADP [cytosol] + H+ [cytosol] + Phosphate [cytosol] + Phosphatidylethanolamine (dihexadecanoyl, n-C16:0) [periplasm]. Phosphatidylethanolamine transport via ABC system (n-C16:0, periplasm), encoded by NP_015053.2.
- ATP [cytosol] + H2O [cytosol] + Phosphatidylethanolamine (dihexadec-9enoyl, n-C16:1) [cytosol] => ADP [cytosol] + H+ [cytosol] + Phosphate [cytosol] + Phosphatidylethanolamine (dihexadec-9enoyl, n-C16:1) [periplasm]. Phosphatidylethanolamine transport via ABC system (n-C16:1, periplasm), encoded by NP_015053.2.
- ATP [cytosol] + H2O [cytosol] + Phosphatidylethanolamine (dioctadecanoyl, n-C18:0) [cytosol] => ADP [cytosol] + H+ [cytosol] + Phosphate [cytosol] + Phosphatidylethanolamine (dioctadecanoyl, n-C18:0) [periplasm]. Phosphatidylethanolamine transport via ABC system (n-C18:0, periplasm), encoded by NP_015053.2.
- ATP [cytosol] + H2O [cytosol] + Phosphatidylethanolamine (dioctadec-11-enoyl, n-C18:1) [cytosol] => ADP [cytosol] + H+ [cytosol] + Phosphate [cytosol] + Phosphatidylethanolamine (dioctadec-11-enoyl, n-C18:1) [periplasm]. Phosphatidylethanolamine transport via ABC system (n-C18:1, periplasm), encoded by NP_015053.2.
- ATP [cytosol] + H2O [cytosol] + Phosphatidylglycerol (didodecanoyl, n-C12:0) [cytosol] => ADP [cytosol] + H+ [cytosol] + Phosphate [cytosol] + Phosphatidylglycerol (didodecanoyl, n-C12:0) [periplasm]. Phosphatidylglycerol transport via ABC system (n-C12:0, periplasm), encoded by NP_015053.2.
- ATP [cytosol] + H2O [cytosol] + Phosphatidylglycerol (ditetradecanoyl, n-C14:0) [cytosol] => ADP [cytosol] + H+ [cytosol] + Phosphate [cytosol] + Phosphatidylglycerol (ditetradecanoyl, n-C14:0) [periplasm]. Phosphatidylglycerol transport via ABC system (n-C14:0, periplasm), encoded by NP_015053.2.
- ATP [cytosol] + H2O [cytosol] + Phosphatidylglycerol (ditetradec-7-enoyl, n-C14:1) [cytosol] => ADP [cytosol] + H+ [cytosol] + Phosphate [cytosol] + Phosphatidylglycerol (ditetradec-7-enoyl, n-C14:1) [periplasm]. Phosphatidylglycerol transport via ABC system (n-C14:1, periplasm), encoded by NP_015053.2.
- ATP [cytosol] + H2O [cytosol] + Phosphatidylglycerol (dihexadecanoyl, n-C16:0) [cytosol] => ADP [cytosol] + H+ [cytosol] + Phosphate [cytosol] + Phosphatidylglycerol (dihexadecanoyl, n-C16:0) [periplasm]. Phosphatidylglycerol transport via ABC system (n-C16:0, periplasm), encoded by NP_015053.2.
- ATP [cytosol] + H2O [cytosol] + Phosphatidylglycerol (dihexadec-9-enoyl, n-C16:1) [cytosol] => ADP [cytosol] + H+ [cytosol] + Phosphate [cytosol] + Phosphatidylglycerol (dihexadec-9-enoyl, n-C16:1) [periplasm]. Phosphatidylglycerol transport via ABC system (n-C16:1, periplasm), encoded by NP_015053.2.
- ATP [cytosol] + H2O [cytosol] + Phosphatidylglycerol (dioctadecanoyl, n-C18:0) [cytosol] => ADP [cytosol] + H+ [cytosol] + Phosphate [cytosol] + Phosphatidylglycerol (dioctadecanoyl, n-C18:0) [periplasm]. Phosphatidylglycerol transport via ABC system (n-C18:0, periplasm), encoded by NP_015053.2.
- ATP [cytosol] + H2O [cytosol] + Phosphatidylglycerol (dioctadec-11-enoyl, n-C18:1) [cytosol] => ADP [cytosol] + H+ [cytosol] + Phosphate [cytosol] + Phosphatidylglycerol (dioctadec-11-enoyl, n-C18:1) [periplasm]. Phosphatidylglycerol transport via ABC system (n-C18:1, periplasm), encoded by NP_015053.2.
- 3 Sodium [periplasm] + Phosphate [periplasm] => 3 Sodium [cytosol] + Phosphate [cytosol]. Phosphate transport in via three Na+ symporter (periplasm), no gene assigned.
- ATP [cytosol] + H2O [cytosol] + D-Ribose [periplasm] => ADP [cytosol] + H+ [cytosol] + Phosphate [cytosol] + D-Ribose [cytosol]. D-ribose transport via ABC system (periplasm) (EC 3.6.3.17), encoded by NP_010376.3 or NP_116625.1.
- Urea [periplasm] <=> Urea [cytosol]. Urea transport via facilitate diffusion (periplasm), encoded by NP_116601.1.

Genes: NP_012100.1, NP_009854.2, NP_116625.1, NP_010376.3, NP_116601.1, NP_014384.3, NP_015098.1, NP_015053.2

Subsystem: Transport, Inner Membrane